Methionine Metabolism in an organism or community that the file does not name
Subsystem of ModelinRefCondition_thmpp (SystemsBioinformatics/cbmpy), a genome-scale metabolic model of an organism or community that the file does not name. It holds 5 reactions.
The model file names no subsystems; reactions are grouped by the subsystem or pathway that their identifiers have in BiGG, VMH, KEGG or MetaCyc, so a group may be only a fragment of its pathway.

1. homoserine O-trans-acetylase, EC 2.3.1.31
   Acetyl-CoA + L-Homoserine -> Coenzyme A + O Acetyl L homoserine  (cytosol)

2. adenosylhomocysteinase, EC 3.3.1.1
   H2O + S-Adenosyl-L-homocysteine -> Adenosine + L-Homocysteine  (cytosol)

3. methionine synthase irreversible, EC 2.1.1.13
   L-Homocysteine + 5-Methyltetrahydrofolate -> H+ + 5,6,7,8-Tetrahydrofolate + L-Methionine  (cytosol)

4. methionine adenosyltransferase, EC 2.5.1.6
   ATP + H2O + L-Methionine -> Diphosphate + Phosphate + S-Adenosyl-L-methionine  (cytosol)

5. cystathionine b-lyase, EC 4.4.1.8
   H2O + L-Cystathionine -> Pyruvate + L-Homocysteine + Ammonium  (cytosol)